One subsystem of m9-EX_fru_e10.0Context_Model (extrevaro/e-merlin), a genome-scale metabolic model of Escherichia coli str. K-12 substr. MG1655: 11 reactions and 10 genes.
The model file names no subsystems; reactions are grouped by the subsystem or pathway that their identifiers have in BiGG, VMH, KEGG or MetaCyc, so a group may be only a fragment of its pathway.

reaction | equation | compartment | EC | gene rule | PMID
Murein polymerizing transglycosylase | 2 Undecaprenyl-diphospho-N-acetylmuramoyl-(N-acetylglucosamine)-L-ala-D-glu-meso-2,6-diaminopimeloyl-D-ala-D-ala [cytosol] -> 2 H+ [cytosol] + Two linked disacharide pentapeptide murein units (uncrosslinked, middle of chain) [periplasm] + 2 Undecaprenyl diphosphate [cytosol] | several | - | (mrcB and murJ) or (murJ and pbpC) or (murJ and mrcA) | -
Murein crosslinking transpeptidase 1A:(A2pm->D-ala) (periplasm) | Two linked disacharide pentapeptide murein units (uncrosslinked, middle of chain) -> D-Alanine + Two disacharide linked murein units, pentapeptide crosslinked tetrapeptide (A2pm->D-ala) (middle of chain) | periplasm | - | ftsI or mrcB or mrdA or mrcA | -
Murein D,D-carboxypeptidase (murein5px4p) (periplasm) | H2O + Two disacharide linked murein units, pentapeptide crosslinked tetrapeptide (A2pm->D-ala) (middle of chain) -> D-Alanine + Two disacharide linked murein units, tetrapeptide corsslinked tetrapeptide (A2pm->D-ala) (middle of chain) | periplasm | 3.4.16.4 | dacA or dacC or dacD or dacB | -
Murein L,D-carboxypeptidase (murein5px4p) (periplasm) | H2O + Two disacharide linked murein units, pentapeptide crosslinked tetrapeptide (A2pm->D-ala) (middle of chain) -> D-Alanyl-D-alanine + Two disacharide linked murein units, tripeptide crosslinked tetrapeptide (A2pm->D-ala) (middle of chain) | periplasm | 3.4.17.13 | - | -
Murein crosslinking transpeptidase 1B:(A2pm->A2pm) (periplasm) | Two linked disacharide pentapeptide murein units (uncrosslinked, middle of chain) -> D-Alanyl-D-alanine + Two disacharide linked murein units, pentapeptide corsslinked tripeptide (A2pm->A2pm) (middle of chain) | periplasm | - | mrcB or mrcA | -
Murein L,D-carboxypeptidase (murein5px3p) (periplasm) | H2O + Two disacharide linked murein units, pentapeptide corsslinked tripeptide (A2pm->A2pm) (middle of chain) -> D-Alanyl-D-alanine + Two disacharide linked murein units, tripeptide crosslinked tripeptide (A2pm->A2pm) (middle of chain) | periplasm | 3.4.17.13 | - | -
Murein D,D-carboxypeptidase (murein5p5p) (periplasm) | H2O + Two linked disacharide pentapeptide murein units (uncrosslinked, middle of chain) -> D-Alanine + Two linked disacharide pentapeptide and tetrapeptide murein units (uncrosslinked, middle of chain) | periplasm | 3.4.16.4 | dacA or dacC or dacD or dacB | -
Murein D,D-carboxypeptidase (murein5p4p) (periplasm) | H2O + Two linked disacharide pentapeptide and tetrapeptide murein units (uncrosslinked, middle of chain) -> D-Alanine + Two linked disacharide tetrapeptide murein units (uncrosslinked, middle of chain) | periplasm | 3.4.16.4 | dacA or dacC or dacD or dacB | -
Murein polymerizing transglycosylase 2 (three linked units) | Two linked disacharide pentapeptide murein units (uncrosslinked, middle of chain) [periplasm] + Undecaprenyl-diphospho-N-acetylmuramoyl-(N-acetylglucosamine)-L-ala-D-glu-meso-2,6-diaminopimeloyl-D-ala-D-ala [cytosol] -> H+ [cytosol] + Three linked disacharide pentapeptide murein units (uncrosslinked, middle of chain) [periplasm] + Undecaprenyl diphosphate [cytosol] | several | - | (mrcB and murJ) or (murJ and pbpC) or (murJ and mrcA) | -
Murein crosslinking transpeptidase 1A:(A2pm->D-ala) (periplasm) | Three linked disacharide pentapeptide murein units (uncrosslinked, middle of chain) -> 2 D-Alanine + Three disacharide linked murein units (pentapeptide crosslinked tetrapeptide (A2pm->D-ala) tetrapeptide corsslinked tetrapeptide (A2pm->D-ala)) (middle of chain) | periplasm | - | ftsI or mrcB or mrdA or mrcA | -
Murein D,D-carboxypeptidase (murein5px4px4p) (periplasm) | H2O + Three disacharide linked murein units (pentapeptide crosslinked tetrapeptide (A2pm->D-ala) tetrapeptide corsslinked tetrapeptide (A2pm->D-ala)) (middle of chain) -> D-Alanine + Three disacharide linked murein units (tetrapeptide crosslinked tetrapeptide (A2pm->D-ala) & tetrapeptide corsslinked tetrapeptide (A2pm->D-ala)) (middle of chain) | periplasm | 3.4.16.4 | dacA or dacC or dacD or dacB | -

Genes: ftsI, mrcB, mrdA, mrcA, dacA, dacC, dacD, dacB, murJ, pbpC

Subsystem: Murein Biosynthesis